Glycolysis / Gluconeogenesis in Limosilactobacillus reuteri
Subsystem of Lactobacillus reuteri strain 601f (Tjmoutinho/Lactobacillus), a genome-scale metabolic model of Limosilactobacillus reuteri. It holds 19 reactions and 34 genes.
The model file names no subsystems; reactions are grouped by the subsystem or pathway that their identifiers have in BiGG, VMH, KEGG or MetaCyc, so a group may be only a fragment of its pathway.

1. ITP:oxaloacetate carboxy-lyase (adding ITP; phosphoenolpyruvate-forming), EC 4.1.1.32
   Oxaloacetate + ITP <-> CO2 + Phosphoenolpyruvate + IDP  (cytosol)
   Genes: 1598_._322_._peg_._1082 or 1598_._322_._peg_._1083

2. ATP:pyruvate 2-O-phosphotransferase, EC 2.7.1.40
   ATP + Pyruvate <-> ADP + Phosphoenolpyruvate + H+  (cytosol)
   Genes: 1598_._322_._peg_._1028

3. 2-phospho-D-glycerate hydro-lyase (phosphoenolpyruvate-forming), EC 4.2.1.11
   2-Phospho-D-glycerate <-> H2O + Phosphoenolpyruvate  (cytosol)
   Genes: 1598_._322_._peg_._1885 or (1598_._322_._peg_._1291 or 1598_._322_._peg_._1527 or 1598_._322_._peg_._98)

4. D-Glyceraldehyde-3-phosphate:NAD+ oxidoreductase(phosphorylating), EC 1.2.1.12, 1.2.1.59
   NAD + Phosphate + Glyceraldehyde3-phosphate <-> NADH + H+ + 1,3-Bisphospho-D-glycerate  (cytosol)
   Genes: 1598_._322_._peg_._1882

5. ATP:3-phospho-D-glycerate 1-phosphotransferase, EC 2.7.2.3
   ATP + 3-Phosphoglycerate <-> ADP + 1,3-Bisphospho-D-glycerate  (cytosol)
   Genes: 1598_._322_._peg_._1883

6. 3-phospho-D-glycerate 1,2-phosphomutase, EC 5.4.2.1, 5.4.2.4
   H+ + 1,3-Bisphospho-D-glycerate <-> DPG  (cytosol)
   Genes: 1598_._322_._peg_._863

7. GTP:oxaloacetate carboxy-lyase (adding GTP;phosphoenolpyruvate-forming), EC 4.1.1.32
   Oxaloacetate + GTP -> CO2 + GDP + Phosphoenolpyruvate  (cytosol)
   Genes: 1598_._322_._peg_._1082 or 1598_._322_._peg_._1083

8. (S)-Lactate:NAD+ oxidoreductase, EC 1.1.1.27
   NAD + L-Lactate <-> NADH + Pyruvate + H+  (cytosol)
   Genes: (1598_._322_._peg_._1237 or 1598_._322_._peg_._1380 or 1598_._322_._peg_._1439 or 1598_._322_._peg_._1659 or 1598_._322_._peg_._1765 or 1598_._322_._peg_._2026 or 1598_._322_._peg_._966) or (1598_._322_._peg_._1237 or 1598_._322_._peg_._1380 or 1598_._322_._peg_._1439 or 1598_._322_._peg_._1659 or 1598_._322_._peg_._1765 or 1598_._322_._peg_._2026 or 1598_._322_._peg_._966)

9. pyruvate:thiamin diphosphate acetaldehydetransferase (decarboxylating), EC 1.2.4.1, 2.2.1.6, 4.1.1.1
   Pyruvate + TPP + H+ -> CO2 + 2-Hydroxyethyl-ThPP  (cytosol)
   Genes: 1598_._322_._peg_._1936 or (1598_._322_._peg_._691 and 1598_._322_._peg_._692)

10. 2-(alpha-Hydroxyethyl)thiamine diphosphate:lipoamide, EC 1.2.4.1
   Lipoamide + 2-Hydroxyethyl-ThPP <-> TPP + S-Acetyldihydrolipoamide  (cytosol)
   Genes: 1598_._322_._peg_._691 and 1598_._322_._peg_._692

11. acetyl-CoA:enzyme N6-(dihydrolipoyl)lysine S-acetyltransferase, EC 2.3.1.12
   Acetyl-CoA + Dihydrolipoamide <-> CoA + S-Acetyldihydrolipoamide  (cytosol)
   Genes: 1598_._322_._peg_._693

12. D-glyceraldehyde-3-phosphate aldose-ketose-isomerase, EC 5.3.1.1
   Glyceraldehyde3-phosphate <-> Glycerone-phosphate  (cytosol)
   Genes: 1598_._322_._peg_._142 or 1598_._322_._peg_._1884 or 1598_._322_._peg_._733

13. 2-Phospho-D-glycerate 2,3-phosphomutase, EC 5.4.2.1, 5.4.2.11, 5.4.2.12
   2-Phospho-D-glycerate <-> 3-Phosphoglycerate  (cytosol)
   Genes: 1598_._322_._peg_._1617 or 1598_._322_._peg_._1702

14. Ethanol:NAD+ oxidoreductase, EC 1.1.1.1, 1.1.1.71
   NAD + Ethanol <-> NADH + H+ + Acetaldehyde  (cytosol)
   Genes: (1598_._322_._peg_._1231 or 1598_._322_._peg_._1651 or 1598_._322_._peg_._645 or 1598_._322_._peg_._669) or (1598_._322_._peg_._1231 or 1598_._322_._peg_._1651 or 1598_._322_._peg_._645 or 1598_._322_._peg_._669)

15. alpha-D-Glucose 1-phosphate 1,6-phosphomutase, EC 5.4.2.2, 5.4.2.5
   Glucose-1-phosphate <-> D-glucose-6-phosphate  (cytosol)
   Genes: 1598_._322_._peg_._94

16. alpha-D-Glucose 6-phosphate ketol-isomerase, EC 5.1.3.15, 5.3.1.9
   D-glucose-6-phosphate <-> beta-D-Glucose 6-phosphate  (cytosol)
   Genes: 1598_._322_._peg_._1096

17. beta-D-Glucose 6-phosphate ketol-isomerase, EC 5.3.1.9
   beta-D-Glucose 6-phosphate <-> D-fructose-6-phosphate  (cytosol)
   Genes: 1598_._322_._peg_._1096

18. ATP:beta-D-glucose 6-phosphotransferase, EC 2.7.1.1, 2.7.1.2
   ATP + beta-D-Glucose <-> ADP + H+ + beta-D-Glucose 6-phosphate  (cytosol)
   Genes: 1598_._322_._peg_._62

19. D-glucose 1-epimerase, EC 5.1.3.3
   D-Glucose <-> beta-D-Glucose  (cytosol)
   Genes: 1598_._322_._peg_._38

Genes: 1598_._322_._peg_._691, 1598_._322_._peg_._692, 1598_._322_._peg_._1082, 1598_._322_._peg_._1083, 1598_._322_._peg_._1028, 1598_._322_._peg_._1882, 1598_._322_._peg_._1096, 1598_._322_._peg_._1237, 1598_._322_._peg_._1380, 1598_._322_._peg_._1439, 1598_._322_._peg_._1659, 1598_._322_._peg_._1765, 1598_._322_._peg_._2026, 1598_._322_._peg_._966, 1598_._322_._peg_._142, 1598_._322_._peg_._1884, 1598_._322_._peg_._733, 1598_._322_._peg_._693, 1598_._322_._peg_._62, 1598_._322_._peg_._1883, 1598_._322_._peg_._1617, 1598_._322_._peg_._1702, 1598_._322_._peg_._1231, 1598_._322_._peg_._1651, 1598_._322_._peg_._645, 1598_._322_._peg_._669, 1598_._322_._peg_._1936, 1598_._322_._peg_._1885, 1598_._322_._peg_._1291, 1598_._322_._peg_._1527, 1598_._322_._peg_._98, 1598_._322_._peg_._863, 1598_._322_._peg_._94, 1598_._322_._peg_._38